A KEGG organism pathway
Organism: Acetobacter pasteurianus IFO 3283-03 (Prokaryotes > Bacteria > Alphaproteobacteria > Acetobacter)
Projected from a reference pathway through KEGG orthologs, so not all of it need apply to this organism.

Reaction sequence 1
Step 1: beta-D-Glucose 6-phosphate => D-Glucono-1,5-lactone 6-phosphate. beta-D-Glucose 6-phosphate + NADP+ <=> D-Glucono-1,5-lactone 6-phosphate + NADPH + H+ (R02736, EC 1.1.1.363, 1.1.1.49). Catalysed by glucose-6-phosphate 1-dehydrogenase: APA03_18870. Alternatively: beta-D-Glucose 6-phosphate + NAD+ <=> D-Glucono-1,5-lactone 6-phosphate + NADH + H+ (R10907, EC 1.1.1.363). Catalysed by glucose-6-phosphate 1-dehydrogenase: APA03_18870.
Step 2: D-Glucono-1,5-lactone 6-phosphate => 6-Phospho-D-gluconate. D-Glucono-1,5-lactone 6-phosphate + H2O <=> 6-Phospho-D-gluconate (R02035, EC 3.1.1.31). Catalysed by 6-phosphogluconolactonase: APA03_23150; 6-phosphogluconolactonase: APA03_11250.
Step 3: 6-Phospho-D-gluconate => D-Ribulose 5-phosphate. 6-Phospho-D-gluconate + NADP+ <=> D-Ribulose 5-phosphate + CO2 + NADPH + H+ (R01528, EC 1.1.1.44). Catalysed by 6-phosphogluconate dehydrogenase: APA03_23130. Alternatively: 6-Phospho-D-gluconate + NAD+ <=> D-Ribulose 5-phosphate + CO2 + NADH + H+ (R10221, EC 1.1.1.343). Catalysed by 6-phosphogluconate dehydrogenase: APA03_23130.
Step 4: D-Ribulose 5-phosphate <=> D-Xylulose 5-phosphate (R01529, EC 5.1.3.1). Catalysed by ribulose-phosphate 3-epimerase: APA03_08750.
Step 5: From the product of step 3: D-Ribulose 5-phosphate <=> D-Ribose 5-phosphate. D-Ribose 5-phosphate <=> D-Ribulose 5-phosphate (R01056, EC 5.3.1.6). Catalysed by ribose 5-phosphate isomerase A: APA03_23160.
Step 6: D-Ribose 5-phosphate + D-Xylulose 5-phosphate <=> Sedoheptulose 7-phosphate + D-Glyceraldehyde 3-phosphate. Sedoheptulose 7-phosphate + D-Glyceraldehyde 3-phosphate <=> D-Ribose 5-phosphate + D-Xylulose 5-phosphate (R01641, EC 2.2.1.1). Catalysed by transketolase: APA03_00390, APA03_23110.
Step 7: Sedoheptulose 7-phosphate + D-Glyceraldehyde 3-phosphate <=> D-Erythrose 4-phosphate + D-Fructose 6-phosphate (R08575, EC 2.2.1.2). Catalysed by transaldolase / glucose-6-phosphate isomerase: APA03_23120.
Step 8: D-Erythrose 4-phosphate + D-Xylulose 5-phosphate <=> D-Fructose 6-phosphate + D-Glyceraldehyde 3-phosphate. D-Fructose 6-phosphate + D-Glyceraldehyde 3-phosphate <=> D-Erythrose 4-phosphate + D-Xylulose 5-phosphate (R01067, EC 2.2.1.1). Catalysed by transketolase: APA03_00390, APA03_23110.
Step 9: D-Fructose 6-phosphate <=> alpha-D-Glucose 6-phosphate. alpha-D-Glucose 6-phosphate <=> D-Fructose 6-phosphate (R13199, EC 5.3.1.9). Catalysed by transaldolase / glucose-6-phosphate isomerase: APA03_23120.
Step 10: alpha-D-Glucose 6-phosphate <=> beta-D-Glucose 6-phosphate (R02739, EC 5.3.1.9). Catalysed by transaldolase / glucose-6-phosphate isomerase: APA03_23120.

Reaction sequence 2
Step 1: Acetyl-CoA + Oxaloacetate <=> Citrate. Citrate + CoA <=> Acetyl-CoA + H2O + Oxaloacetate (R00351, EC 2.3.3.1, 2.3.3.5). Catalysed by citrate synthase: APA03_10670; 2-methylcitrate synthase: APA03_03600.
Step 2: Citrate => Isocitrate. Citrate <=> cis-Aconitate + H2O (R01325, EC 4.2.1.3). Catalysed by aconitate hydratase A / 2-methylisocitrate dehydratase: APA03_25120. Then: Isocitrate <=> cis-Aconitate + H2O (R01900, EC 4.2.1.3). Catalysed by aconitate hydratase A / 2-methylisocitrate dehydratase: APA03_25120. Alternatively: Citrate <=> Isocitrate (R01324, EC 4.2.1.3). Catalysed by aconitate hydratase A / 2-methylisocitrate dehydratase: APA03_25120.
Step 3: Isocitrate => 2-Oxoglutarate. Isocitrate + NADP+ <=> Oxalosuccinate + NADPH + H+ (R01899, EC 1.1.1.42). Catalysed by isocitrate dehydrogenase: APA03_06250. Then: Oxalosuccinate <=> 2-Oxoglutarate + CO2 (R00268, EC 1.1.1.42). Catalysed by isocitrate dehydrogenase: APA03_06250. Alternatively: Isocitrate + NADP+ <=> 2-Oxoglutarate + CO2 + NADPH + H+ (R00267, EC 1.1.1.42). Catalysed by isocitrate dehydrogenase: APA03_06250. Alternatively: Isocitrate + NAD+ <=> 2-Oxoglutarate + CO2 + NADH + H+ (R00709, EC 1.1.1.41). Catalysed by isocitrate dehydrogenase (NAD+): APA03_10420.
Step 4: 2-Oxoglutarate + Enzyme N6-(lipoyl)lysine => [Dihydrolipoyllysine-residue succinyltransferase] S-succinyldihydrolipoyllysine. 2-Oxoglutarate + Thiamin diphosphate <=> 3-Carboxy-1-hydroxypropyl-ThPP + CO2 (R00621, EC 1.2.4.2). Catalysed by 2-oxoglutarate dehydrogenase E1 component: APA03_07660. Then: 3-Carboxy-1-hydroxypropyl-ThPP + Enzyme N6-(lipoyl)lysine <=> [Dihydrolipoyllysine-residue succinyltransferase] S-succinyldihydrolipoyllysine + Thiamin diphosphate (R03316, EC 1.2.4.2). Catalysed by 2-oxoglutarate dehydrogenase E1 component: APA03_07660. Alternatively: 2-Oxoglutarate + Enzyme N6-(lipoyl)lysine <=> [Dihydrolipoyllysine-residue succinyltransferase] S-succinyldihydrolipoyllysine + CO2 (R01700, EC 1.2.4.2). Catalysed by 2-oxoglutarate dehydrogenase E1 component: APA03_07660.
Step 5: [Dihydrolipoyllysine-residue succinyltransferase] S-succinyldihydrolipoyllysine => Succinyl-CoA + Enzyme N6-(dihydrolipoyl)lysine. Succinyl-CoA + Enzyme N6-(dihydrolipoyl)lysine <=> CoA + [Dihydrolipoyllysine-residue succinyltransferase] S-succinyldihydrolipoyllysine (R02570, EC 2.3.1.61). Catalysed by 2-oxoglutarate dehydrogenase E2 component (dihydrolipoamide succinyltransferase): APA03_07670.
Step 6: Enzyme N6-(dihydrolipoyl)lysine => Enzyme N6-(lipoyl)lysine. Enzyme N6-(dihydrolipoyl)lysine + NAD+ <=> Enzyme N6-(lipoyl)lysine + NADH + H+ (R07618, EC 1.8.1.4). Catalysed by dihydrolipoyl dehydrogenase: APA03_07680, APA03_12150.
Step 7: Succinyl-CoA <=> Succinate. Succinyl-CoA + Acetate <=> Acetyl-CoA + Succinate (R10343, EC 2.8.3.18). Catalysed by succinyl-CoA:acetate CoA-transferase: APA03_10710.
Step 8: Succinate <=> Fumarate. Quinone + Succinate <=> Hydroquinone + Fumarate (R02164, EC 1.3.5.1). Catalysed by succinate dehydrogenase flavoprotein subunit: APA03_00330; succinate dehydrogenase iron-sulfur subunit: APA03_00340; succinate dehydrogenase cytochrome b subunit: APA03_00310; succinate dehydrogenase membrane anchor subunit: APA03_00320.
Step 9: Fumarate <=> (S)-Malate. (S)-Malate <=> Fumarate + H2O (R01082, EC 4.2.1.2). Catalysed by fumarate hydratase, class I: APA03_24940; fumarate hydratase, class II: APA03_14580.
Step 10: (S)-Malate => Oxaloacetate. (S)-Malate + Quinone <=> Oxaloacetate + Hydroquinone (R00361, EC 1.1.5.4). Catalysed by malate dehydrogenase (quinone): APA03_11550.

Reaction sequence 3
Step 1: Glycerone phosphate <=> D-Glyceraldehyde 3-phosphate. D-Glyceraldehyde 3-phosphate <=> Glycerone phosphate (R01015, EC 5.3.1.1). Catalysed by triosephosphate isomerase (TIM): APA03_12250.
Step 2: D-Glyceraldehyde 3-phosphate <=> 3-Phospho-D-glyceroyl phosphate. D-Glyceraldehyde 3-phosphate + Orthophosphate + NAD+ <=> 3-Phospho-D-glyceroyl phosphate + NADH + H+ (R01061, EC 1.2.1.12). Catalysed by glyceraldehyde 3-phosphate dehydrogenase (phosphorylating): APA03_00380.
Step 3: 3-Phospho-D-glyceroyl phosphate <=> 3-Phospho-D-glycerate. ATP + 3-Phospho-D-glycerate <=> ADP + 3-Phospho-D-glyceroyl phosphate (R01512, EC 2.7.2.3). Catalysed by phosphoglycerate kinase: APA03_00370.
Step 4: 3-Phospho-D-glycerate <=> 2-Phospho-D-glycerate. 2-Phospho-D-glycerate <=> 3-Phospho-D-glycerate (R01518, EC 5.4.2.12). Catalysed by 2,3-bisphosphoglycerate-independent phosphoglycerate mutase: APA03_09840.
Step 5: 2-Phospho-D-glycerate <=> Phosphoenolpyruvate. 2-Phospho-D-glycerate <=> Phosphoenolpyruvate + H2O (R00658, EC 4.2.1.11). Catalysed by enolase 1/2/3: APA03_10980.
Step 6: Phosphoenolpyruvate => Pyruvate. ATP + Pyruvate <=> ADP + Phosphoenolpyruvate (R00200, EC 2.7.1.40). Catalysed by pyruvate kinase: APA03_06160.

Reaction sequence 4 (genes listed for only part of it)
Step 1: Oxaloacetate + Propanoyl-CoA <=> 2-Methylcitrate. 2-Methylcitrate + CoA <=> Propanoyl-CoA + Oxaloacetate + H2O (R00931, EC 2.3.3.5). Catalysed by 2-methylcitrate synthase: APA03_03600.
Step 2: 2-Methylcitrate => 2-Methyl-trans-aconitate. Reaction R11263. No gene is listed for this step.
Step 3: 2-Methyl-trans-aconitate => (Z)-But-2-ene-1,2,3-tricarboxylate. Reaction R11264. No gene is listed for this step.
- Alternative to steps 2-3: 2-Methylcitrate => (Z)-But-2-ene-1,2,3-tricarboxylate. 2-Methylcitrate <=> (Z)-But-2-ene-1,2,3-tricarboxylate + H2O (R04424, EC 4.2.1.79). Catalysed by 2-methylcitrate dehydratase: APA03_03590.
Step 4: (Z)-But-2-ene-1,2,3-tricarboxylate <=> (2S,3R)-3-Hydroxybutane-1,2,3-tricarboxylate. (2S,3R)-3-Hydroxybutane-1,2,3-tricarboxylate <=> (Z)-But-2-ene-1,2,3-tricarboxylate + H2O (R04425, EC 4.2.1.99). Catalysed by aconitate hydratase A / 2-methylisocitrate dehydratase: APA03_25120.
Step 5: (2S,3R)-3-Hydroxybutane-1,2,3-tricarboxylate <=> Succinate. (2S,3R)-3-Hydroxybutane-1,2,3-tricarboxylate <=> Pyruvate + Succinate (R00409, EC 4.1.3.30). Catalysed by methylisocitrate lyase: APA03_03610.
Step 6: Succinate <=> Fumarate. Reaction R02164 (APA03_00330, APA03_00340, APA03_00310, APA03_00320), as in step 8 of reaction sequence 2.
Step 7: Fumarate <=> (S)-Malate. Reaction R01082 (APA03_24940, APA03_14580), as in step 9 of reaction sequence 2.
Step 8: (S)-Malate => Oxaloacetate. Reaction R00361 (APA03_11550), as in step 10 of reaction sequence 2.

Reaction sequence 5
Step 1: Glycine + Lipoylprotein <=> [Protein]-S8-aminomethyldihydrolipoyllysine + CO2 (R03425, EC 1.4.4.2). Catalysed by glycine cleavage system P protein (glycine dehydrogenase): APA03_24220.
Step 2: [Protein]-S8-aminomethyldihydrolipoyllysine + Tetrahydrofolate <=> Dihydrolipoylprotein + 5,10-Methylenetetrahydrofolate + Ammonia (R04125, EC 2.1.2.10). Catalysed by glycine cleavage system T protein (aminomethyltransferase): APA03_24240.
Step 3: Dihydrolipoylprotein => Lipoylprotein. Dihydrolipoylprotein + NAD+ <=> Lipoylprotein + NADH + H+ (R03815, EC 1.8.1.4). Catalysed by dihydrolipoyl dehydrogenase: APA03_07680, APA03_12150.
Step 4: From the substrate of step 2: Glycine + Tetrahydrofolate => Ammonia + 5,10-Methylenetetrahydrofolate. Glycine + Tetrahydrofolate + NAD+ <=> 5,10-Methylenetetrahydrofolate + Ammonia + CO2 + NADH + H+ (R01221, EC 1.4.1.27). Catalysed by glycine cleavage system P protein (glycine dehydrogenase): APA03_24220; dihydrolipoyl dehydrogenase: APA03_07680, APA03_12150; glycine cleavage system T protein (aminomethyltransferase): APA03_24240; glycine cleavage system H protein: APA03_24230.

Reaction sequence 6
Step 1: 3-Phospho-D-glycerate => 3-Phosphonooxypyruvate. 3-Phospho-D-glycerate + NAD+ <=> 3-Phosphonooxypyruvate + NADH + H+ (R01513, EC 1.1.1.95). Catalysed by D-3-phosphoglycerate dehydrogenase / 2-oxoglutarate reductase: APA03_11910.
Step 2: 3-Phosphonooxypyruvate => O-Phospho-L-serine. O-Phospho-L-serine + 2-Oxoglutarate <=> 3-Phosphonooxypyruvate + L-Glutamate (R04173, EC 2.6.1.52). Catalysed by phosphoserine aminotransferase: APA03_00230.
Step 3: O-Phospho-L-serine => L-Serine. O-Phospho-L-serine + H2O <=> L-Serine + Orthophosphate (R00582, EC 3.1.3.3). Catalysed by phosphoserine phosphatase: APA03_19290.

Reaction sequence 7
Step 1: Pyruvate + Thiamin diphosphate => 2-(alpha-Hydroxyethyl)thiamine diphosphate. Pyruvate + Thiamin diphosphate <=> 2-(alpha-Hydroxyethyl)thiamine diphosphate + CO2 (R00014, EC 1.2.4.1). Catalysed by pyruvate dehydrogenase E1 component subunit alpha: APA03_12180; pyruvate dehydrogenase E1 component subunit beta: APA03_12170.
Step 2: 2-(alpha-Hydroxyethyl)thiamine diphosphate + Enzyme N6-(lipoyl)lysine <=> [Dihydrolipoyllysine-residue acetyltransferase] S-acetyldihydrolipoyllysine + Thiamin diphosphate (R03270, EC 1.2.4.1). Catalysed by pyruvate dehydrogenase E1 component subunit alpha: APA03_12180; pyruvate dehydrogenase E1 component subunit beta: APA03_12170.
Step 3: [Dihydrolipoyllysine-residue acetyltransferase] S-acetyldihydrolipoyllysine => Acetyl-CoA + Enzyme N6-(dihydrolipoyl)lysine. Acetyl-CoA + Enzyme N6-(dihydrolipoyl)lysine <=> CoA + [Dihydrolipoyllysine-residue acetyltransferase] S-acetyldihydrolipoyllysine (R02569, EC 2.3.1.12). Catalysed by pyruvate dehydrogenase E2 component (dihydrolipoyllysine-residue acetyltransferase): APA03_05960, APA03_12160.
- Alternative to steps 1-3: Pyruvate => Acetyl-CoA. Pyruvate + CoA + NAD+ <=> Acetyl-CoA + CO2 + NADH + H+ (R00209, EC 1.2.1.104). Catalysed by pyruvate dehydrogenase E1 component subunit alpha: APA03_12180; pyruvate dehydrogenase E1 component subunit beta: APA03_12170; dihydrolipoyl dehydrogenase: APA03_07680, APA03_12150; pyruvate dehydrogenase E2 component (dihydrolipoyllysine-residue acetyltransferase): APA03_05960, APA03_12160. Alternatively: 2 Reduced ferredoxin + Acetyl-CoA + CO2 + 2 H+ <=> 2 Oxidized ferredoxin + Pyruvate + CoA (R01196, EC 1.2.7.1). Catalysed by pyruvate-ferredoxin/flavodoxin oxidoreductase: APA03_14730. Alternatively: Pyruvate + CoA + Oxidized flavodoxin <=> Acetyl-CoA + CO2 + Reduced flavodoxin (R10866, EC 1.2.8.1). Catalysed by pyruvate-ferredoxin/flavodoxin oxidoreductase: APA03_14730.
Step 4: Enzyme N6-(dihydrolipoyl)lysine => Enzyme N6-(lipoyl)lysine. Reaction R07618 (APA03_07680, APA03_12150), as in step 6 of reaction sequence 2.

Reaction sequence 8
Step 1: L-Serine => O-Acetyl-L-serine. L-Serine + Acetyl-CoA <=> O-Acetyl-L-serine + CoA (R00586, EC 2.3.1.30). Catalysed by serine O-acetyltransferase: APA03_17720.
Step 2: O-Acetyl-L-serine + Hydrogen sulfide => L-Cysteine. O-Acetyl-L-serine + Hydrogen sulfide <=> L-Cysteine + Acetate (R00897, EC 2.5.1.47). Catalysed by cysteine synthase: APA03_07480, APA03_22700.

Reaction sequence 9
Step 1: Acetyl-CoA <=> Acetyl phosphate. Acetyl-CoA + Orthophosphate <=> CoA + Acetyl phosphate (R00230, EC 2.3.1.8). Catalysed by phosphate acetyltransferase: APA03_14710.
Step 2: Acetyl phosphate <=> Acetate. ATP + Acetate <=> ADP + Acetyl phosphate (R00315, EC 2.7.2.1). Catalysed by acetate kinase: APA03_14700.

Reaction sequence 10
Step 1: (S)-Malate <=> Pyruvate + CO2. (S)-Malate + NADP+ <=> Pyruvate + CO2 + NADPH + H+ (R00216, EC 1.1.1.40). Catalysed by malate dehydrogenase (oxaloacetate-decarboxylating)(NADP+): APA03_01110.
Step 2: Pyruvate => Phosphoenolpyruvate. ATP + Pyruvate + Orthophosphate <=> AMP + Phosphoenolpyruvate + Diphosphate (R00206, EC 2.7.9.1). Catalysed by pyruvate, orthophosphate dikinase: APA03_19100.

Reaction sequence 11 (genes listed for only part of it)
Step 1: CO2 + D-Ribulose 1,5-bisphosphate => 3-Phospho-D-glycerate. Reaction R00024. No gene is listed for this step.
Step 2: 3-Phospho-D-glycerate <=> 3-Phospho-D-glyceroyl phosphate. Reaction R01512 (APA03_00370), as in step 3 of reaction sequence 3.
Step 3: 3-Phospho-D-glyceroyl phosphate <=> D-Glyceraldehyde 3-phosphate. Reaction R01061 (APA03_00380), as in step 2 of reaction sequence 3.
Step 4: D-Glyceraldehyde 3-phosphate <=> Glycerone phosphate. Reaction R01015 (APA03_12250), as in step 1 of reaction sequence 3.
Step 5: D-Glyceraldehyde 3-phosphate + Glycerone phosphate <=> D-Fructose 1,6-bisphosphate. D-Fructose 1,6-bisphosphate <=> Glycerone phosphate + D-Glyceraldehyde 3-phosphate (R01068, EC 4.1.2.13). Catalysed by fructose-bisphosphate aldolase, class I: APA03_02600.
Step 6: D-Fructose 1,6-bisphosphate => D-Fructose 6-phosphate. D-Fructose 1,6-bisphosphate + H2O <=> D-Fructose 6-phosphate + Orthophosphate (R00762, EC 3.1.3.11). Catalysed by fructose-1,6-bisphosphatase II / sedoheptulose-1,7-bisphosphatase: APA03_21350.
Step 7: D-Fructose 6-phosphate + D-Glyceraldehyde 3-phosphate <=> D-Erythrose 4-phosphate + D-Xylulose 5-phosphate. Reaction R01067 (APA03_00390, APA03_23110), as in step 8 of reaction sequence 1.
Step 8: D-Erythrose 4-phosphate + Glycerone phosphate => Sedoheptulose 1,7-bisphosphate. Sedoheptulose 1,7-bisphosphate <=> Glycerone phosphate + D-Erythrose 4-phosphate (R01829, EC 4.1.2.13). Catalysed by fructose-bisphosphate aldolase, class I: APA03_02600.
Step 9: From the product of step 7: D-Erythrose 4-phosphate + D-Fructose 6-phosphate <=> Sedoheptulose 7-phosphate + D-Glyceraldehyde 3-phosphate. Reaction R08575 (APA03_23120), as in step 7 of reaction sequence 1.
Step 10: From the product of step 8: Sedoheptulose 1,7-bisphosphate => Sedoheptulose 7-phosphate. Sedoheptulose 1,7-bisphosphate + H2O <=> Sedoheptulose 7-phosphate + Orthophosphate (R01845, EC 3.1.3.11, 3.1.3.37). Catalysed by fructose-1,6-bisphosphatase II / sedoheptulose-1,7-bisphosphatase: APA03_21350.
Step 11: Sedoheptulose 7-phosphate + D-Glyceraldehyde 3-phosphate <=> D-Ribose 5-phosphate + D-Xylulose 5-phosphate. Reaction R01641 (APA03_00390, APA03_23110), as in step 6 of reaction sequence 1.
Step 12: D-Ribose 5-phosphate <=> D-Ribulose 5-phosphate. Reaction R01056 (APA03_23160), as in step 5 of reaction sequence 1.
Step 13: From the product of step 11: D-Xylulose 5-phosphate <=> D-Ribulose 5-phosphate. Reaction R01529 (APA03_08750), as in step 4 of reaction sequence 1.
Step 14: D-Ribulose 5-phosphate => D-Ribulose 1,5-bisphosphate. Reaction R01523. No gene is listed for this step.

Further reactions
- Acetyl-CoA => Malonyl-CoA. ATP + Acetyl-CoA + HCO3- <=> ADP + Orthophosphate + Malonyl-CoA (R00742, EC 6.4.1.2). Catalysed by acetyl-CoA carboxylase, biotin carboxylase subunit: APA03_20730, APA03_25210; acetyl-CoA carboxylase carboxyl transferase subunit alpha: APA03_07900; acetyl-CoA carboxylase carboxyl transferase subunit beta: APA03_26080; acetyl-CoA carboxylase biotin carboxyl carrier protein: APA03_20720, APA03_20740, APA03_25200.
- Phosphoenolpyruvate => Oxaloacetate. Orthophosphate + Oxaloacetate <=> H2O + Phosphoenolpyruvate + CO2 (R00345, EC 4.1.1.31). Catalysed by phosphoenolpyruvate carboxylase: APA03_16650.
- Hydrogen peroxide => Oxygen. 2 Hydrogen peroxide <=> Oxygen + 2 H2O (R00009, EC 1.11.1.6). Catalysed by catalase: APA03_13180.
- Glycine => L-Serine. 5,10-Methylenetetrahydrofolate + Glycine + H2O <=> Tetrahydrofolate + L-Serine (R00945, EC 2.1.2.1). Catalysed by glycine hydroxymethyltransferase: APA03_19360.
- D-Glycerate => 2-Phospho-D-glycerate. D-Glycerate + ATP <=> 2-Phospho-D-glycerate + ADP (R08572, EC 2.7.1.165). Catalysed by glycerate 2-kinase: APA03_00840, APA03_05700.
- Acetate => Acetyl-CoA. ATP + Acetate + CoA <=> AMP + Diphosphate + Acetyl-CoA (R00235, EC 6.2.1.1). Catalysed by acetyl-CoA synthetase: APA03_03620, APA03_07080.
- 10-Formyltetrahydrofolate => 5,10-Methenyltetrahydrofolate. 5,10-Methenyltetrahydrofolate + H2O <=> 10-Formyltetrahydrofolate + H+ (R01655, EC 3.5.4.9). Catalysed by methylenetetrahydrofolate dehydrogenase (NADP+) / methenyltetrahydrofolate cyclohydrolase: APA03_02250.
- 5,10-Methenyltetrahydrofolate => 5,10-Methylenetetrahydrofolate. 5,10-Methylenetetrahydrofolate + NADP+ <=> 5,10-Methenyltetrahydrofolate + NADPH (R01220, EC 1.5.1.5). Catalysed by methylenetetrahydrofolate dehydrogenase (NADP+) / methenyltetrahydrofolate cyclohydrolase: APA03_02250.
- 3-Oxopropanoate => Acetyl-CoA. 3-Oxopropanoate + CoA + NAD+ <=> Acetyl-CoA + CO2 + NADH + H+ (R00705, EC 1.2.1.18, 1.2.1.27). Catalysed by malonate-semialdehyde dehydrogenase (acetylating) / methylmalonate-semialdehyde dehydrogenase: APA03_13920.
- 3-Oxopropanoate => Acetyl-CoA. 3-Oxopropanoate + CoA + NADP+ <=> Acetyl-CoA + CO2 + NADPH + H+ (R00706, EC 1.2.1.18). Catalysed by malonate-semialdehyde dehydrogenase (acetylating) / methylmalonate-semialdehyde dehydrogenase: APA03_13920.
- D-Ribose 5-phosphate <=> 5-Phospho-alpha-D-ribose 1-diphosphate. ATP + D-Ribose 5-phosphate <=> AMP + 5-Phospho-alpha-D-ribose 1-diphosphate (R01049, EC 2.7.6.1). Catalysed by ribose-phosphate pyrophosphokinase: APA03_04120.
- 2-Oxoglutarate => Succinyl-CoA. 2-Oxoglutarate + CoA + NAD+ <=> Succinyl-CoA + CO2 + NADH + H+ (R08549, EC 1.2.1.105). Catalysed by 2-oxoglutarate dehydrogenase E1 component: APA03_07660; dihydrolipoyl dehydrogenase: APA03_07680, APA03_12150; 2-oxoglutarate dehydrogenase E2 component (dihydrolipoamide succinyltransferase): APA03_07670.
- alpha-D-Glucose 6-phosphate <=> beta-D-Fructose 6-phosphate (R02740, EC 5.3.1.9). Catalysed by transaldolase / glucose-6-phosphate isomerase: APA03_23120.
- L-Serine => Ammonia + Pyruvate. L-Serine <=> Pyruvate + Ammonia (R00220, EC 4.3.1.19). Catalysed by threonine dehydratase: APA03_09850.
- Formate => CO2. Formate + NAD+ <=> H+ + CO2 + NADH (R00519, EC 1.17.1.9). Catalysed by formate dehydrogenase major subunit: APA03_14860; formate dehydrogenase iron-sulfur subunit: APA03_14850; formate dehydrogenase subunit gamma: APA03_14840.
- D-Gluconic acid => 6-Phospho-D-gluconate. ATP + D-Gluconic acid <=> ADP + 6-Phospho-D-gluconate (R01737, EC 2.7.1.12). Catalysed by gluconokinase: APA03_23170.
- Formaldehyde => Formate. S-Formylglutathione + H2O <=> Formate + Glutathione (R00527, EC 3.1.2.12). Catalysed by S-formylglutathione hydrolase: APA03_10150.
- Formaldehyde => Formate. S-(Hydroxymethyl)glutathione + NAD+ <=> S-Formylglutathione + NADH + H+ (R06983, EC 1.1.1.284). Catalysed by S-(hydroxymethyl)glutathione dehydrogenase / alcohol dehydrogenase: APA03_12700.
- Formamide => Formate + Ammonia. Formamide + H2O <=> Formate + Ammonia (R00524, EC 3.5.1.49). Catalysed by formamidase: APA03_01550.
- D-Glucono-1,5-lactone => D-Gluconic acid. D-Glucono-1,5-lactone + H2O <=> D-Gluconic acid (R01519, EC 3.1.1.17). Catalysed by gluconolactonase: APA03_06170.

Name of this pathway: Carbon metabolism - Acetobacter pasteurianus IFO 3283-03
KEGG pathway apf01200
Class: Pathway map

Carbon metabolism is the most basic aspect of life. This map presents an overall view of central carbon metabolism, where the number of carbons is shown for each compound denoted by a circle, excluding a cofactor (CoA, CoM, THF, or THMPT) that is replaced by an asterisk. The map contains carbon utilization pathways of glycolysis (map00010), pentose phosphate pathway (map00030), and citrate cycle (map00020), and six known carbon fixation pathways (map00710 and map00720) as well as some pathways of methane metabolism (map00680). The six carbon fixation pathways are: (1) reductive pentose phosphate cycle (Calvin cycle) in plants and cyanobacteria that perform oxygenic photosynthesis, (2) reductive citrate cycle in photosynthetic green sulfur bacteria and some chemolithoautotrophs, (3) 3-hydroxypropionate bi-cycle in photosynthetic green nonsulfur bacteria, two variants of 4-hydroxybutyrate pathways in Crenarchaeota called (4) hydroxypropionate-hydroxybutyrate cycle and (5) dicarboxylate-hydroxybutyrate cycle, and (6) reductive acetyl-CoA pathway in methanogenic bacteria.

Modules complete in this genome
- Serine biosynthesis, glycerate-3P => serine (M00020)
- Cysteine biosynthesis, serine => cysteine (M00021)
- Citrate cycle, first carbon oxidation, oxaloacetate => 2-oxoglutarate (M00010)
- Citrate cycle, second carbon oxidation, 2-oxoglutarate => oxaloacetate (M00011)
- Glycolysis, core module involving three-carbon compounds (M00002)
- Pentose phosphate pathway (Pentose phosphate cycle) (M00004)
- PRPP biosynthesis, ribose-5P => PRPP (M00005)
- Pentose phosphate pathway, oxidative phase, glucose-6P => ribulose-5P (M00006)
- Pentose phosphate pathway, non-oxidative phase, fructose-6P => ribose-5P (M00007)
- Citrate cycle (TCA cycle, Krebs cycle) (M00009)
- Glycine cleavage system (M00621)
- Phosphate acetyltransferase-acetate kinase pathway, acetyl-CoA => acetate (M00579)
- Pyruvate oxidation, pyruvate => acetyl-CoA (M00307)
- CAM (Crassulacean acid metabolism), light (M00169)
- Methylcitrate cycle (M00982)
